# Cardiolipin Biosynthesis CL(11:0/13:0/i-13:0/23:0) (PW185462)

Organism: Homo sapiens
Category: Metabolic

## Reactions among these elements
1. Dihydroxyacetone phosphate + NADH => Glycerol 3-phosphate + NAD; catalyst: Glycerol-3-phosphate dehydrogenase [NAD(+)], cytoplasmic (GPD1)

## Proteins
Glycerol-3-phosphate dehydrogenase [NAD(+)], cytoplasmic (GPD1, P21695); 1-Acyl-sn-glycerol-3-phosphate acyltransferase epsilon (AGPAT5, Q9NUQ2); Phosphatidate cytidylyltransferase 2 (CDS2, O95674); CDP-diacylglycerol--glycerol-3-phosphate 3-phosphatidyltransferase, mitochondrial (PGS1, Q32NB8); Phosphatidylglycerophosphatase and protein-tyrosine phosphatase 1 (PTPMT1, Q8WUK0); Cardiolipin synthase (CRLS1, Q9UJA2); Glycerol-3-phosphate acyltransferase

## Genes in the diagram
GPAM

## Metabolites
Coenzyme A; Cytidine monophosphate; Cytidine triphosphate; Dihydroxyacetone phosphate; Glycerol 3-phosphate; Hydrogen Ion; NAD; NADH; PG(16:0/16:0); Phosphate; Pyrophosphate; Tridecanoyl-CoA; Undecanoyl-CoA; Water

## Summary
Cardiolipin (CL) is an important component of the inner mitochondrial membrane where it constitutes about 20% of the total lipid composition. It is essential for the optimal function of numerous enzymes that are involved in mitochondrial energy metabolism (Wikipedia). Cardiolipin biosynthesis occurs mainly in the mitochondria, but there also exists an alternative synthesis route for CDP-diacylglycerol that takes place in the endoplasmic reticulum. This second route may supplement this pathway. All membrane-localized enzymes are coloured dark green in the image. First, dihydroxyacetone phosphate (or glycerone phosphate) from glycolysis is used by the cytosolic enzyme glycerol-3-phosphate dehydrogenase [NAD(+)] to synthesize sn-glycerol 3-phosphate. Second, the mitochondrial outer membrane enzyme glycerol-3-phosphate acyltransferase esterifies an acyl-group to the sn-1 position of sn-glycerol 3-phosphate to form 1-acyl-sn-glycerol 3-phosphate (lysophosphatidic acid or LPA). Third, the enzyme 1-acyl-sn-glycerol-3-phosphate acyltransferase converts LPA into phosphatidic acid (PA or 1,2-diacyl-sn-glycerol 3-phosphate) by esterifying an acyl-group to the sn-2 position of the glycerol backbone. PA is then transferred to the inner mitochondrial membrane to continue cardiolipin synthesis. Fourth, magnesium-dependent phosphatidate cytidylyltransferase catalyzes the conversion of PA into CDP-diacylglycerol. Fifth, CDP-diacylglycerol--glycerol-3-phosphate 3-phosphatidyltransferase synthesizes phosphatidylglycerophosphate (PGP). Sixth, phosphatidylglycerophosphatase and protein-tyrosine phosphatase dephosphorylates PGP to form phosphatidylglycerol (PG). Last, cardiolipin synthase catalyzes the synthesis of cardiolipin by transferring a phosphatidyl group from a second CDP-diacylglycerol to PG. It requires a divalent metal cation cofactor.

## References
PMID 16678169, PMID 21173190, PMID 22409430, PMID 18238778